One subsystem of SRR9220358.asm1 (Gibbons-Lab/2021_microbiome_course_data), a genome-scale metabolic model of an organism or community that the file does not name: 3 reactions and 1 gene.
The model file names no subsystems; reactions are grouped by the subsystem or pathway that their identifiers have in BiGG, VMH, KEGG or MetaCyc, so a group may be only a fragment of its pathway.

1. 2 aminoethylphosphonate pyruvate transaminase
   2-Aminoethylphosphonate + Pyruvate ⇌ L-Alanine + Phosphonoacetaldehyde + H+  (cytosol)

2. Phosphonoaldehyde dehydrogenase   NADH
   NADH + O2 + Phosphonoacetaldehyde ⇌ H2O + NAD+ + Phosphonoacetate  (cytosol)

3. Phosphonoacetate hydrolase
   H2O + Phosphonoacetate → Acetate + Phosphate  (cytosol)
   Genes: k141_70_20

Subsystem: Phosphonate and phosphinate metabolism